Nucleotide salvage pathway in Lactobacillus rhamnosus R0011
Subsystem of AGORA2 Lactobacillus rhamnosus R0011, a genome-scale metabolic model of Lactobacillus rhamnosus R0011, version 2.01. It holds 4 reactions and 7 genes.
Reactions are grouped by the subsystem they have in other AGORA2 strains.

reaction | equation | compartment | EC | gene rule | PMID
ADPT: Adenine Phosphoribosyltransferase | Adenine + 5-Phospho-alpha-D-ribose 1-diphosphate => AMP + Diphosphate | cytoplasm | 2.4.2.7, 2.4.2.8 | R0011_RS10285 or EL173_RS08160 [WP_005689587.1] | -
GUAPRT: Guanine Phosphoribosyltransferase | Guanine + 5-Phospho-alpha-D-ribose 1-diphosphate => GMP + Diphosphate | cytoplasm | 2.4.2.22, 2.4.2.7, 2.4.2.8 | R0011_RS08905 | -
HXPRT: Hypoxanthine Phosphoribosyltransferase (Hypoxanthine) | Hypoxanthine + 5-Phospho-alpha-D-ribose 1-diphosphate => IMP + Diphosphate | cytoplasm | 2.4.2.8 | R0011_RS08905 | -
UPPRT: uracil phosphoribosyltransferase | 5-Phospho-alpha-D-ribose 1-diphosphate + uracil => Diphosphate + UMP | cytoplasm | 2.4.2.9 | R0011_RS10770 and (R0011_RS12100 or WP_005714025.1 or R0011_RS10770 or WP_005684911.1) | -